MetaCyc:L-lysine biosynthesis VI in an organism or community that the file does not name
Subsystem of Model Exported from COBRA Toolbox (emilpaulitz/PCM), a genome-scale metabolic model of an organism or community that the file does not name. It holds 7 reactions and 15 genes.

1. ATP:L-aspartate 4-phosphotransferase (R00480), EC 2.7.2.4
   Adenosine 5-triphosphate + Aspartate → Adenosine 5-diphosphate + Aspartyl-4-phosphate  (chloroplast)
   Genes: LOC117919964 or LOC117930862 or lcl_NC_048448.1_prot_XP_034675986.1_2927

2. L-Aspartate-4-semialdehyde:NADP+ oxidoreductase (phosphorylating) (R02291), EC 1.2.1.11
   NADP+ + Orthophosphate + Aspartate 4-semialdehyde ⇌ NADPH + H+, proton + Aspartyl-4-phosphate  (chloroplast)
   Genes: LOC117924137

3. LL-2,6-diaminoheptanedioate:2-oxoglutarate aminotransferase (R07613), EC 2.6.1.83
   alpha-Ketoglutarate, 2-Oxoglutarate + Diaminopimelate ⇌ H2O, water + Glutamate + H+, proton + 2,3,4,5-Tetrahydrodipicolinate  (chloroplast)
   Genes: LOC117905903 or LOC117927080 or LOC117929013 or lcl_NC_048432.1_prot_XP_034705094.1_150

4. DAP aminotransferase (DAPAT_h), EC 2.6.1.83
   H2O, water + Glutamate + H+, proton + 2,3,4,5-Tetrahydrodipicolinate → alpha-Ketoglutarate, 2-Oxoglutarate + Diaminopimelate  (chloroplast)
   Genes: LOC117905903 or LOC117927080 or LOC117929013 or lcl_NC_048432.1_prot_XP_034705094.1_150
   KEGG R07613

5. LL-2,6-Diaminoheptanedioate 2-epimerase (R02735), EC 5.1.1.7
   Diaminopimelate ⇌ meso-Diaminopimelate  (chloroplast)
   Genes: LOC117921144 or lcl_NC_048438.1_prot_XP_034694837.1_996

6. DAP decarboxylase (DAPDC_h), EC 4.1.1.20
   H+, proton + meso-Diaminopimelate → CO2, carbon dioxide + Lysine  (chloroplast)
   Genes: LOC117911498 or LOC117921599 or lcl_NC_048433.1_prot_XP_034681789.1_522 or lcl_NC_048433.1_prot_XP_034681790.1_521 or lcl_NC_048439.1_prot_XP_034695424.1_1152
   KEGG R00451

7. Tetrahydrodipicolinate synthase (DHDPS_h), EC 4.3.3.7
   Pyruvate + Aspartate 4-semialdehyde → H2O, water + H+, proton + (2S,4S)-4-Hydroxy-2,3,4,5-tetrahydrodipicolinate  (chloroplast)
   KEGG R10147